One subsystem of Cecum.out.p_ctg.gfa.seq.fa.len.linear.fa.bin.510 (ParkinsonLab/ChickenGIT_modeling), a genome-scale metabolic model of an organism or community that the file does not name: 5 reactions and 3 genes.

1. ATP:UMP phosphotransferase, EC 2.7.4.22, 2.7.4.14, 2.7.4.5
   H+ + ATP + UMP ⇌ ADP + UDP  (cytosol)
   Genes: sequence_2_256709_257401
   KEGG R00158; MetaNetX MNXR105118

2. ATP:CMP phosphotransferase, EC 2.7.4.22, 2.7.4.14, 2.7.4.5
   H+ + ATP + CMP → ADP + CDP  (cytosol)
   Genes: sequence_1_479018_478389 or sequence_2_256709_257401
   KEGG R00512; MetaNetX MNXR97047

3. UTP:ammonia ligase(ADP-forming), EC 6.3.4.2
   ATP + NH3 + UTP → Phosphate + 2 H+ + ADP + CTP  (cytosol)
   Genes: sequence_2_559692_561275
   KEGG R00571; MetaNetX MNXR96944

4. UTP:L-glutamine amido-ligase (ADP-forming), EC 6.3.4.2
   H2O + ATP + L-Glutamine + UTP → Phosphate + 2 H+ + ADP + L-Glutamate + CTP  (cytosol)
   Genes: sequence_2_559692_561275
   KEGG R00573; MetaNetX MNXR96945

5. ATP:dCMP phosphotransferase, EC 2.7.4.22, 2.7.4.14, 2.7.4.5
   H+ + ATP + dCMP ⇌ ADP + dCDP  (cytosol)
   Genes: sequence_1_479018_478389 or sequence_2_256709_257401
   KEGG R01665; MetaNetX MNXR97053

Genes: sequence_2_256709_257401, sequence_1_479018_478389, sequence_2_559692_561275

Subsystem: UTP and CTP de novo biosynthesis